One subsystem of Path2Models BMID000000141143, a genome-scale metabolic model of Salmonella typhimurium (strain LT2 / SGSC1412 / ATCC 700720): 1 reaction and 4 genes.
The model assigns no subsystems; reactions are grouped by the KEGG pathway of their KEGG reaction, so a group may be only a fragment of its pathway. Arrows are two-way because the pipeline did not curate directions.

1. Acetyl-CoA:carbon-dioxide ligase (ADP-forming), EC 6.4.1.2
   H(+) + malonyl-CoA(5-) + ADP + phosphate <=> acetyl-CoA(4-) + ATP + bicarbonate  (intracellular)
   Genes: accA [STM0232] or accD [STM2366] or accB [STM3379] or accC [STM3380]

Subsystem: Aflatoxin biosynthesis